One subsystem of 23974 (SBRG/Pseudomonas_putida_GEMs), a genome-scale metabolic model of an organism or community that the file does not name: 4 reactions and 4 genes.
The model file names no subsystems; reactions are grouped by the subsystem or pathway that their identifiers have in BiGG, VMH, KEGG or MetaCyc, so a group may be only a fragment of its pathway.

1. glyoxalate carboligase, EC 4.1.1.47
   2 Glyoxylate + H+ -> 2-Hydroxy-3-oxopropanoate + CO2  (cytosol)
   Genes: PP_4297

2. glycerate kinase, EC 2.7.1.31
   ATP + (R)-Glycerate -> 3-Phospho-D-glycerate + ADP + H+  (cytosol)
   Genes: PP_3178

3. Glycolate dehydrogenase NAD, EC 1.1.1.26, 1.1.1.29, 1.1.1.79
   Glyoxylate + H+ + NADH -> Glycolate + NAD+  (cytosol)
   Genes: PP_0762

4. Glycolate dehydrogenase NADP, EC 1.1.1.26
   Glyoxylate + H+ + NADPH -> Glycolate + NADP+  (cytosol)
   Genes: PP_4300

Genes: PP_4297, PP_3178, PP_0762, PP_4300

Subsystem: Glyoxylate Metabolism